Lysine biosynthesis in an organism or community that the file does not name
Subsystem of Abditibacteriota (hariszaf/metabolic_toy_model), a genome-scale metabolic model of an organism or community that the file does not name. It holds 10 reactions and 8 genes.
The model file names no subsystems; reactions are grouped by the subsystem or pathway that their identifiers have in BiGG, VMH, KEGG or MetaCyc, so a group may be only a fragment of its pathway.

reaction | equation | compartment | EC | gene rule | PMID
LL-2,6-Diaminoheptanedioate 2-epimerase | LL-2,6-Diaminopimelate ⇌ meso-2,6-Diaminopimelate | cytosol | 5.1.1.7 | ENSB:nNebfVXVEjfZx3W or ENSB:WA4d72LO5cKQlgG | -
UDP-N-acetylmuramoyl-L-alanyl-D-glutamate:(L)-meso-2,6-diaminoheptanedioate gamma-ligase (ADP-forming) | ATP + meso-2,6-Diaminopimelate + UDP-N-acetylmuramoyl-L-alanyl-D-glutamate → ADP + Phosphate + H+ + UDP-N-acetylmuramoyl-L-alanyl-D-gamma-glutamyl-meso-2-6-diaminopimelate | cytosol | 6.3.2.13 | ENSB:9FKYMhcIwMwCCXU | -
UDP-N-acetylmuramoyl-L-alanyl-D-glutamyl-meso-2,6-diaminoheptanedioate:D-alanyl-D-alanine ligase(ADP-forming) | ATP + Ala-Ala + UDP-N-acetylmuramoyl-L-alanyl-D-gamma-glutamyl-meso-2-6-diaminopimelate → ADP + Phosphate + H+ + UDP-N-acetylmuramoyl-L-alanyl-D-glutamyl-6-carboxy-L-lysyl-D-alanyl- D-alanine | cytosol | 6.3.2.10, 6.3.2.15 | ENSB:z61sJ_3lox6E-Zp | -
meso-2,6-diaminoheptanedioate carboxy-lyase (L-lysine-forming) | H+ + meso-2,6-Diaminopimelate → CO2 + L-Lysine | cytosol | 4.1.1.20 | ENSB:Dmb7vJ5pCYcfcnq | -
LL-2,6-diaminoheptanedioate:2-oxoglutarate aminotransferase | 2-Oxoglutarate + LL-2,6-Diaminopimelate → H2O + L-Glutamate + H+ + tetrahydrodipicolinate | cytosol | 2.6.1.83 | ENSB:CNsWTOdP4GqBlPm | -
2,3,4,5-Tetrahydrodipicolinate:NADP+ oxidoreductase | NADP + tetrahydrodipicolinate ⇌ NADPH + H+ + Dihydrodipicolinate | cytosol | 1.3.1.26 | ENSB:Zcv_uUest7cUrM6 | -
2,3,4,5-tetrahydrodipicolinate:NADP+ 4-oxidoreductase | H2O + NADP + tetrahydrodipicolinate ⇌ NADPH + H+ + (2S,4S)-4-Hydroxy-2,3,4,5-tetrahydrodipicolinate | cytosol | - | ENSB:Zcv_uUest7cUrM6 | -
L-aspartate-4-semialdehyde hydro-lyase [adding pyruvate and cyclizing; (2S,4S)-4-hydroxy-2,3,4,5-tetrahydrodipicolinate-forming] | Pyruvate + L-Aspartate4-semialdehyde ⇌ H2O + H+ + (2S,4S)-4-Hydroxy-2,3,4,5-tetrahydrodipicolinate | cytosol | 4.3.3.7 | ENSB:1mYczyr3KeArEn6 | -
2,3,4,5-tetrahydrodipicolinate:NAD+ 4-oxidoreductase | H2O + NAD + tetrahydrodipicolinate ⇌ NADH + H+ + (2S,4S)-4-Hydroxy-2,3,4,5-tetrahydrodipicolinate | cytosol | 1.17.1.8 | ENSB:Zcv_uUest7cUrM6 | -
rxn03012 | L-2-Amino-6-oxopimelate → H2O + H+ + tetrahydrodipicolinate | cytosol | 3.5.99.- | - | -